Psychrobacter_sp_A19_bc63_testmultiplegenomes (TheMEMOLab/SalmonMicrobialGenomeAtlas_SMGA): biotin biosynthesis I
Organism: an organism or community that the file does not name
8 reactions and 7 genes.
The model file names no subsystems; reactions are grouped by the subsystem or pathway that their identifiers have in BiGG, VMH, KEGG or MetaCyc, so a group may be only a fragment of its pathway.

- 2 S-Adenosyl-L-methionine + L-Cysteine + Dethiobiotin -> 2 L-Methionine + L-Alanine + Biotin + 2 5'-Deoxyadenosine in the cytosol. biotin synthase (EC 2.8.1.6), encoded by Psychrobacter_sp._A19_bc63__testmultiplegenomes.RAST.CDS.2923.
- Malonyl-[acyl-carrier protein] + Malonyl-acp-methyl-ester <-> CO2 + ACP + 3-Ketoglutaryl-ACP-methyl-ester in the cytosol. 3 oxo glutaryl acp methyl ester synthase, encoded by Psychrobacter_sp._A19_bc63__testmultiplegenomes.RAST.CDS.2976 or Psychrobacter_sp._A19_bc63__testmultiplegenomes.RAST.CDS.3080.
- H+ + NADPH + 3-Ketoglutaryl-ACP-methyl-ester <-> NADP+ + 3-Hydroxyglutaryl-ACP-methyl-ester in the cytosol. 3 oxo glutaryl acp methyl ester reductase (EC 1.1.1.100), encoded by Psychrobacter_sp._A19_bc63__testmultiplegenomes.RAST.CDS.606.
- 3-Hydroxyglutaryl-ACP-methyl-ester -> H2O + Enoylglutaryl-ACP-methyl-esters in the cytosol. RXN 11477c (EC 4.2.1.59), encoded by Psychrobacter_sp._A19_bc63__testmultiplegenomes.RAST.CDS.2339.
- H+ + NADPH + Enoylglutaryl-ACP-methyl-esters <-> NADP+ + Glutaryl-ACP-methyl-esters in the cytosol. RXN 11478c (EC 1.3.1.10), encoded by Psychrobacter_sp._A19_bc63__testmultiplegenomes.RAST.CDS.1584.
- Malonyl-[acyl-carrier protein] + Glutaryl-ACP-methyl-esters -> CO2 + ACP + 3-Ketopimeloyl-ACP-methyl-esters in the cytosol. RXN 11479c (EC 2.3.1.41), encoded by Psychrobacter_sp._A19_bc63__testmultiplegenomes.RAST.CDS.2976.
- H+ + NADPH + 3-Ketopimeloyl-ACP-methyl-esters <-> NADP+ + 3-hydroxypimeloyl-ACP-methyl-esters in the cytosol. 3 oxo pimeloyl acp methyl ester reductase (EC 1.1.1.100), encoded by Psychrobacter_sp._A19_bc63__testmultiplegenomes.RAST.CDS.448 or Psychrobacter_sp._A19_bc63__testmultiplegenomes.RAST.CDS.606.
- 3-hydroxypimeloyl-ACP-methyl-esters -> H2O + Enoylpimeloyl-ACP-methyl-esters in the cytosol. RXN 11481c (EC 4.2.1.59), encoded by Psychrobacter_sp._A19_bc63__testmultiplegenomes.RAST.CDS.2339.

Genes: Psychrobacter_sp._A19_bc63__testmultiplegenomes.RAST.CDS.2923, Psychrobacter_sp._A19_bc63__testmultiplegenomes.RAST.CDS.606, Psychrobacter_sp._A19_bc63__testmultiplegenomes.RAST.CDS.2339, Psychrobacter_sp._A19_bc63__testmultiplegenomes.RAST.CDS.1584, Psychrobacter_sp._A19_bc63__testmultiplegenomes.RAST.CDS.2976, Psychrobacter_sp._A19_bc63__testmultiplegenomes.RAST.CDS.448, Psychrobacter_sp._A19_bc63__testmultiplegenomes.RAST.CDS.3080